One subsystem of 1496.3076.PATRIC.KEGGprot.bhi (csbl/cdifficile_diet_interactions), a genome-scale metabolic model of an organism or community that the file does not name: 14 reactions and 41 genes.
The model file names no subsystems; reactions are grouped by the subsystem or pathway that their identifiers have in BiGG, VMH, KEGG or MetaCyc, so a group may be only a fragment of its pathway.
Identifiers like cdf:CD630_33950 are KEGG genes, often of other species, which seem to stand in for this genome's matching genes.

1. CTP:D-Tagatose 6-phosphate 1-phosphotransferase, EC 2.7.1.11
   D-Tagatose 6-phosphate + CTP <-> CDP + H+ + D-Tagatose 1,6-biphosphate  (cytosol)
   Genes: cdf:CD630_33950 or pdc:CDIF630_03359

2. D-Tagatose 1,6-Bisphosphate D-Glyceraldehyde-3-Phosphate-Lyase (Glycerone-Phosphate-Forming), EC 4.1.2.40
   D-Tagatose 1,6-biphosphate <-> Glycerone-phosphate + Glyceraldehyde3-phosphate  (cytosol)
   Genes: lgo:JCM16774_0618 or cdf:CD630_30740 or cdc:CD196_3224

3. ITP:D-Tagatose 6-phosphate 1-phosphotransferase, EC 2.7.1.11
   ITP + D-Tagatose 6-phosphate <-> H+ + IDP + D-Tagatose 1,6-biphosphate  (cytosol)
   Genes: cdf:CD630_33950 or pdc:CDIF630_03359

4. UTP:D-Tagatose 6-phosphate 1-phosphotransferase, EC 2.7.1.11
   UTP + D-Tagatose 6-phosphate <-> UDP + H+ + D-Tagatose 1,6-biphosphate  (cytosol)
   Genes: cdf:CD630_33950 or pdc:CDIF630_03359

5. ATP:D-tagatose-6-phosphate 1-phosphotransferase, EC 2.7.1.11, 2.7.1.144, 2.7.1.56
   ATP + D-Tagatose 6-phosphate <-> ADP + H+ + D-Tagatose 1,6-biphosphate  (cytosol)
   Genes: cdf:CD630_33950 or cdf:CD630_34510 or pdc:CDIF630_03359 or cdf:CD630_31100

6. Protein-N(pai)-phosphohistidine:sugar N(pai)-phosphotransferase, EC 2.7.1.69
   beta-Lactose + Protein N-pros-phosphohistidine <-> Lactose-6-phosphate + Protein histidine  (cytosol)
   Genes: str:Sterm_3458 or str:Sterm_3457 or cac:CA_C2965 or sll:SLITO_v1c06890 or sri:SELR_04240 or lalw:BTM29_10595 or cbv:U729_2187 or erm:EYR00_14535 or sscu:CEP64_06360 or csb:CLSA_c41100 or roc:HF520_11835 or schr:DWB92_03165 or sgo:SGO_1513 or ssch:LH95_06740 or cia:BEN51_10670

7. Protein-N(pai)-phosphohistidine:sugar N(pai)-phosphotransferase, EC 2.7.1.69
   Dulcose + Protein N-pros-phosphohistidine <-> Galactitol 1-phosphate + Protein histidine  (cytosol)
   Genes: cdf:CD630_22800 or cdf:CD630_23270 or cdf:CD630_10830 or cdf:CD630_23260 or cdc:CD196_0043 or cdf:CD630_00410 or toc:Toce_1446 or cdf:CD630_00430 or cdc:CD196_2136 or cdf:CD630_22820 or cdc:CD196_2168

8. Protein-N(pai)-phosphohistidine:N-Acetyl-D-galactosamine N(pai)-phosphotransferase, EC 2.7.1.69
   N-Acetyl-beta-D-galactosamine + Protein N-pros-phosphohistidine <-> N-Acetyl-D-galactosamine 6-phosphate + Protein histidine  (cytosol)
   Genes: stea:C0679_02715 or arf:AR1Y2_0555

9. UDPglucose:alpha-D-galactose-1-phosphate uridylyltransferase, EC 2.7.7.12
   D-Galactose 1-phosphate + UDP-glucose <-> UDP-galactose + Glucose-1-phosphate  (cytosol)
   Genes: cdc:CD196_1203

10. 4-epimerase, EC 5.1.3.2
   UDP-glucose <-> UDP-galactose  (cytosol)
   Genes: cdc:CD196_2555

11. Sucrose Alpha-Glucohydrolase, EC 3.2.1.10, 3.2.1.20, 3.2.1.26
   H2O + Sucrose <-> D-Fructose + ALPHA-D-GLUCOSE  (cytosol)
   Genes: bif:N288_07385 or cdc:CD196_0424 or cdc:CD196_1725

12. Stachyose Fructohydrolase, EC 3.2.1.26
   Stachyose + H2O <-> Manninotriose + D-Fructose  (cytosol)
   Genes: cdc:CD196_1725

13. Raffinose Fructohydrolase, EC 3.2.1.26
   Melitose + H2O <-> Melibiose + D-Fructose  (cytosol)
   Genes: cdc:CD196_1725

14. Lactose galactohydrolase, EC 3.2.1.108
   H2O + beta-Lactose <-> beta D-Galactose + ALPHA-D-GLUCOSE  (cytosol)
   Genes: mbas:ALGA_0699

Subsystem: Galactose metabolism